Cardiolipin Biosynthesis CL(a-13:0/i-24:0/i-12:0/i-17:0)[rac] (SMP0493730)

Organism: Homo sapiens
Category: Metabolite Pathway / Metabolic

Reactions among these elements
1. Dihydroxyacetone phosphate + NADH => Glycerol 3-phosphate + NAD; catalyst: Glycerol-3-phosphate dehydrogenase [NAD(+)], cytoplasmic (GPD1)
2. Anteisotridecanoyl-CoA + Glycerol 3-phosphate => Coenzyme A + LysoPA(a-13:0/0:0); catalyst: Glycerol-3-phosphate acyltransferase (GPAM)
3. LysoPA(a-13:0/0:0) + Isotetracosanoyl-CoA => PA(a-13:0/i-24:0) + Coenzyme A; catalyst: 1-Acyl-sn-glycerol-3-phosphate acyltransferase epsilon (AGPAT5)
4. Cytidine triphosphate + PA(a-13:0/i-24:0) => Pyrophosphate + CDP-DG(a-13:0/i-24:0); catalyst: Phosphatidate cytidylyltransferase 2 (CDS2)
5. CDP-DG(a-13:0/i-24:0) + Glycerol 3-phosphate => PGP(a-13:0/i-24:0) + Cytidine monophosphate; catalyst: CDP-diacylglycerol--glycerol-3-phosphate 3-phosphatidyltransferase, mitochondrial (PGS1)

Proteins
Glycerol-3-phosphate dehydrogenase [NAD(+)], cytoplasmic (GPD1, P21695); 1-Acyl-sn-glycerol-3-phosphate acyltransferase epsilon (AGPAT5, Q9NUQ2); Phosphatidate cytidylyltransferase 2 (CDS2, O95674); CDP-diacylglycerol--glycerol-3-phosphate 3-phosphatidyltransferase, mitochondrial (PGS1, Q32NB8); Phosphatidylglycerophosphatase and protein-tyrosine phosphatase 1 (PTPMT1, Q8WUK0); Cardiolipin synthase (CRLS1, Q9UJA2); Glycerol-3-phosphate acyltransferase

Genes in the diagram
GPAM

Metabolites
Anteisotridecanoyl-CoA; CDP-DG(a-13:0/i-24:0); CDP-DG(i-12:0/i-17:0); Coenzyme A; Cytidine monophosphate; Cytidine triphosphate; Dihydroxyacetone phosphate; Glycerol 3-phosphate; Hydrogen Ion; Isotetracosanoyl-CoA; LysoPA(a-13:0/0:0); NAD; NADH; PA(a-13:0/i-24:0); PG(16:0/16:0); PGP(a-13:0/i-24:0); Phosphate; Pyrophosphate; Water

Summary
Cardiolipin (CL) is an important component of the inner mitochondrial membrane where it constitutes about 20% of the total lipid composition. It is essential for the optimal function of numerous enzymes that are involved in mitochondrial energy metabolism (Wikipedia). Cardiolipin biosynthesis occurs mainly in the mitochondria, but there also exists an alternative synthesis route for CDP-diacylglycerol that takes place in the endoplasmic reticulum. This second route may supplement this pathway. All membrane-localized enzymes are coloured dark green in the image. First, dihydroxyacetone phosphate (or glycerone phosphate) from glycolysis is used by the cytosolic enzyme glycerol-3-phosphate dehydrogenase [NAD(+)] to synthesize sn-glycerol 3-phosphate. Second, the mitochondrial outer membrane enzyme glycerol-3-phosphate acyltransferase esterifies an acyl-group to the sn-1 position of sn-glycerol 3-phosphate to form 1-acyl-sn-glycerol 3-phosphate (lysophosphatidic acid or LPA). Third, the enzyme 1-acyl-sn-glycerol-3-phosphate acyltransferase converts LPA into phosphatidic acid (PA or 1,2-diacyl-sn-glycerol 3-phosphate) by esterifying an acyl-group to the sn-2 position of the glycerol backbone. PA is then transferred to the inner mitochondrial membrane to continue cardiolipin synthesis. Fourth, magnesium-dependent phosphatidate cytidylyltransferase catalyzes the conversion of PA into CDP-diacylglycerol. Fifth, CDP-diacylglycerol--glycerol-3-phosphate 3-phosphatidyltransferase synthesizes phosphatidylglycerophosphate (PGP). Sixth, phosphatidylglycerophosphatase and protein-tyrosine phosphatase dephosphorylates PGP to form phosphatidylglycerol (PG). Last, cardiolipin synthase catalyzes the synthesis of cardiolipin by transferring a phosphatidyl group from a second CDP-diacylglycerol to PG. It requires a divalent metal cation cofactor.

References
PMID 16678169, PMID 21173190, PMID 22409430, PMID 16460752, PMID 18238778, PMID 24549054, PMID 7772607, PMID 14702039, PMID 17974005